filtered-Reactions.tbl (DriesClose/Validation-PaRMMoSaHN): salidroside biosynthesis
Organism: an organism or community that the file does not name
17 reactions and 3 genes.

1. Ethanol:NAD+ oxidoreductase (rxn00543_c0), EC 1.1.1.1
   NAD + Ethanol <-> H+ + NADH + Acetaldehyde  (cytosol)
   Genes: BCPNCO_19285 or BCPNCO_19935

2. Glycerol:NAD+ oxidoreductase (rxn00763_c0), EC 1.1.1.1
   NAD + Glycerol <-> H+ + NADH + D-Glyceraldehyde  (cytosol)
   Genes: BCPNCO_19285 or BCPNCO_19935

3. Retinol:NAD+ oxidoreductase (rxn01530_c0), EC 1.1.1.1
   NAD + Retinol <-> H+ + NADH + Retinal  (cytosol)
   Genes: BCPNCO_19285 or BCPNCO_19935

4. Propane-1,3-diol:NAD+ 1-oxidoreductase (rxn01710_c0), EC 1.1.1.1
   H+ + NADH + Propanal <-> NAD + Optal  (cytosol)
   Genes: BCPNCO_19285 or BCPNCO_19415 or BCPNCO_19935

5. Phenylethylalcohol:NAD+ oxidoreductase (rxn01902_c0), EC 1.1.1.1
   NAD + 2-phenylethanol <-> H+ + NADH + alpha-Tolualdehyde  (cytosol)
   Genes: BCPNCO_19285 or BCPNCO_19935

6. 4-Hydroxyphenylethanol:NAD+ oxidoreductase (rxn02996_c0), EC 1.1.1.1
   NAD + Tyrosol <-> H+ + NADH + 4-Hydroxyphenylacetaldehyde  (cytosol)
   Genes: BCPNCO_19285 or BCPNCO_19935

7. rxn03282 (rxn03282_c0), EC 1.1.1.1
   NAD + 5beta-Cholestane-3alpha,7alpha,26-triol <-> H+ + NADH + 3alpha,7alpha-Dihydroxy-5beta-cholestan-26-al  (cytosol)
   Genes: BCPNCO_19285 or BCPNCO_19935

8. 3,4-Dihydroxyphenylethyleneglycol:NAD+ oxidoreductase (rxn03333_c0), EC 1.1.1.1
   NAD + 3,4-Dihydroxyphenylethyleneglycol <-> H+ + NADH + 3,4-Dihydroxymandelaldehyde  (cytosol)
   Genes: BCPNCO_19285 or BCPNCO_19935

9. 3-Methylbutanol:NAD(P) oxidoreductase (rxn03955_c0), EC 1.1.1.1
   NAD + Isoamyl alcohol <-> H+ + NADH + 3-Methylbutanal  (cytosol)
   Genes: BCPNCO_19285 or BCPNCO_19935

10. 1-hydroxymethylnaphthalene:NAD+ oxidoreductase (rxn04726_c0), EC 1.1.1.1
   NAD + 1-Naphthalenemethanol <-> H+ + NADH + 1-Naphthaldehyde  (cytosol)
   Genes: BCPNCO_19285 or BCPNCO_19935

11. (2-naphthyl)methanol:NAD+ oxidoreductase (rxn04736_c0), EC 1.1.1.1
   NAD + (2-Naphthyl)methanol <-> H+ + NADH + 2-Naphthaldehyde  (cytosol)
   Genes: BCPNCO_19285 or BCPNCO_19935

12. Trichloroethanol:NAD+ oxidoreductase (rxn04908_c0), EC 1.1.1.1
   H+ + NADH + Chloral hydrate -> H2O + NAD + Trichloroethanol  (cytosol)
   Genes: BCPNCO_19285 or BCPNCO_19935

13. alcophosphamide:NAD+ oxidoreductase (rxn11809_c0), EC 1.1.1.1
   H+ + NADH + Aldophosphamide <-> NAD + Alcophosphamide  (cytosol)
   Genes: BCPNCO_19285 or BCPNCO_19935

14. 2-phenyl-1,3-propanediol monocarbamate:NAD+ oxidoreductase (rxn11834_c0), EC 1.1.1.1
   NAD + 2-Phenyl-1,3-propanediol monocarbamate <-> H+ + NADH + 3-Carbamoyl-2-phenylpropionaldehyde  (cytosol)
   Genes: BCPNCO_19285 or BCPNCO_19935

15. 4-hydroxy-5-phenyltetrahydro-1,3-oxazin-2-one:NAD+ oxidoreductase (rxn11838_c0), EC 1.1.1.1
   NAD + 4-Hydroxy-5-phenyltetrahydro-1,3-oxazin-2-one <-> H+ + NADH + 5-Phenyl-1,3-oxazinane-2,4-dione  (cytosol)
   Genes: BCPNCO_19285 or BCPNCO_19935

16. trans-3-Chloro-2-propene-1-ol:NAD+ oxidoreductase (rxn14054_c0), EC 1.1.1.1
   NAD + trans-3-Chloro-2-propene-1-ol <-> H+ + NADH + 3-Chloroallyl aldehyde  (cytosol)
   Genes: BCPNCO_19285 or BCPNCO_19935

17. cis-3-Chloro-2-propene-1-ol:NAD+ oxidoreductase (rxn14089_c0), EC 1.1.1.1
   NAD + cis-3-Chloro-2-propene-1-ol <-> H+ + NADH + cis-3-Chloroallyl aldehyde  (cytosol)
   Genes: BCPNCO_19285 or BCPNCO_19935

Genes: BCPNCO_19285, BCPNCO_19935, BCPNCO_19415